One subsystem of AGORA 1.03 Rhodococcus equi NBRC 101255 = C 701, a genome-scale metabolic model of Rhodococcus equi NBRC 101255 = C 701: 4 reactions and 2 genes.

1. Myo-inositol-1-phosphate isomerase
   1D-myo-inositol 1-phosphate(2-) ⇌ D-Glucose 6-phosphate  (cytosol)
   Genes: g.208134.CDS.4263

2. Myo-Inositol 1-Phosphatase, EC 3.1.3.25
   Water + 1D-myo-inositol 1-phosphate(2-) → myo-inositol + hydrogenphosphate  (cytosol)
   Genes: g.208134.CDS.2779

3. Myo-Inositol 3-Phosphatase, EC 3.1.3.25
   Water + 1D-myo-inositol 3-phosphate(2-) → myo-inositol + hydrogenphosphate  (cytosol)
   Genes: g.208134.CDS.2779

4. Myo-Inositol 4-Phosphatase, EC 3.1.3.25
   Water + 1D-myo-inositol 4-phosphate(2-) → myo-inositol + hydrogenphosphate  (cytosol)
   Genes: g.208134.CDS.2779

Genes: g.208134.CDS.4263, g.208134.CDS.2779

Subsystem: Inositol phosphate metabolism